AGORA2 Staphylococcus aureus M0415, a genome-scale metabolic model of Staphylococcus aureus M0415: subsystems with one or two reactions

Polycyclic aromatic hydrocarbon degradation
1. Salicylate hydroxylase (EC 1.14.13.1)
   1-Hydroxy-2-naphthoate + 2 H+ + NADH + O2 -> 1,2-Naphthalenediol + CO2 + H2O + NAD+  (cytosol)
   Genes: B963_RS05320
2. salicylate,NADH:oxygen oxidoreductase (1-hydroxylating, decarboxylating), EC 1.14.13.1
   H+ + NADH + O2 + Salicylic acid, o-Hydroxybenzoic acid -> Catechol + CO2 + H2O + NAD+  (cytosol)
   Genes: B963_RS05320

Benzoate degradation
1. 4-oxalocrotonate tautomerase, EC 5.3.2.6
   2-Hydroxymuconate <-> 4-Oxalocrotonate  (cytosol)
   Genes: B963_RS14250

Vitamin B6 metabolism
1. 4-Hydroxy-L-threonine synthase, EC 4.2.3.1
   H2O + O-Phospho-4-hydroxy-L-threonine -> 4-Hydroxy-L-threonine + phosphate  (cytosol)
   Genes: B963_RS14090
2. Pyridoxine biosynthesis glutamine amidotransferase, EC 2.4.2.-
   Glyceraldehyde 3-phosphate + L-glutamine + D-ribulose 5-phosphate(2-) -> L-glutamate + 3 H2O + H+ + phosphate + Pyridoxal 5-phosphate  (cytosol)
   Genes: B963_RS09740 or B963_RS09735

Aminobenzoate degradation
1. 4-Nitrophenyl phosphate phosphohydrolase, EC 3.1.3.1, 3.1.3.2, 3.1.3.41
   4-nitrophenyl phosphate(2-) + H2O -> H+ + phosphate + 4-Hydroxynitrobenzene, p-Nitrophenol  (cytosol)
   Genes: B963_RS06900
2. Acylamide aminohydrolase, EC 3.5.1.4
   Benzamide + H2O -> benzoate + Ammonium  (cytosol)
   Genes: B963_RS17590

Methane metabolism
1. D-arabino-3-Hexulose 6-phosphate formaldehyde-lyase, EC 4.1.2.43
   formaldehyde + D-ribulose 5-phosphate(2-) <-> D-arabino-6-Phospho-hex-3-ulose  (cytosol)
   Genes: B963_RS09990
2. 6-phospho-3-hexuloisomerase, EC 5.3.1.27
   D-arabino-6-Phospho-hex-3-ulose <-> D-Fructose 6-phosphate  (cytosol)
   Genes: B963_RS09995

Oxidative phosphorylation
1. Cytochrome Cbb3 oxidase (Ubiquinol), EC 1.10.3.10
   4 H+ [cytosol] + 0.5 O2 [cytosol] + Ubiquinol-8 [cytosol] -> H2O [cytosol] + 4 H+ [extracellular space] + Ubiquinone-8 [cytosol]
   Genes: 1224930.3.1627_10.peg or 1224930.3.1628_9.peg or 1224930.3.1629_11.peg or 1224930.3.1630_12.peg
2. Inorganic Diphosphatase, EC 3.6.1.1
   H2O + Diphosphate -> H+ + 2 phosphate  (cytosol)
   Genes: B963_RS17110

tRNA Charging
1. glutamyl-tRNA reductase, EC 1.2.1.70
   L-Glutamyl-tRNA(Glu) + H+ + NADPH -> L-Glutamate 1-semialdehyde + NADP+ + tRNA (Glu)  (cytosol)
   Genes: B963_RS15720
2. Glutamyl-tRNA synthetase, EC 6.1.1.17
   ATP + L-glutamate + tRNA (Glu) -> AMP + L-Glutamyl-tRNA(Glu) + Diphosphate  (cytosol)
   Genes: B963_RS09780

Miscellaneous
1. Carboxylic Acid Dissociation, EC 4.2.1.1
   CO2 + H2O <-> H+ + Bicarbonate  (cytosol)

Selenoamino acid metabolism
1. Cystathionine Gamma-Lyase, EC 4.4.1.1
   H2O + selenomethionine <-> 2-Oxobutanoate + Methaneselenol + Ammonium  (cytosol)
   Genes: 1224930.3.1062.peg

Biosynthesis of siderophore group nonribosomal peptides
1. isochorismatase, EC 3.3.2.1
   H2O + Isochorismate -> 2,3-Dihydro-2,3-dihydroxybenzoate + Pyruvate  (cytosol)
   Genes: B963_RS06990

Nitrogen metabolism
1. nitric oxide dioxygenase, EC 1.14.12.17
   NADH + 2 Nitric oxide + 2 O2 -> H+ + NAD+ + 2 Nitrate  (cytosol)
   Genes: 1224930.3.869_88.peg
2. nitric oxide dioxygenase, EC 1.14.12.17
   NADPH + 2 Nitric oxide + 2 O2 -> H+ + NADP+ + 2 Nitrate  (cytosol)
   Genes: 1224930.3.869_88.peg

Lipoate metabolism
1. RE1944, EC 2.3.1.65
   ATP + Lipoate <-> lipoyl-AMP(1-) + Diphosphate  (cytosol)
   Genes: B963_RS12135 or B963_RS08840

Sulfur metabolism
1. sulfite reductase (NADPH2), EC 1.8.1.2
   5 H+ + 3 NADPH + Sulfite -> 3 H2O + Hydrogen sulfide + 3 NADP+  (cytosol)
   Genes: 1224930.3.551_15.peg
2. Thioredoxin reductase (EC 1.8.1.9)
   H+ + NADPH + Oxidized thioredoxin <-> NADP+ + Reduced thioredoxin  (cytosol)
   Genes: B963_RS14810 or B963_RS05655 or B963_RS10945

Others
1. Peptide-methionine thioredoxin-disulfide S-oxidoreductase
   H2O + Peptide-L-methionine + Oxidized thioredoxin <-> Peptide-L-methionine (R)-S-oxide + Reduced thioredoxin  (cytosol)
   Genes: B963_RS14545